# Cardiolipin Biosynthesis CL(10:0/a-15:0/i-15:0/16:0) (SMP0179775)

Organism: Homo sapiens
Category: Metabolic

## Summary
Cardiolipin (CL) is an important component of the inner mitochondrial membrane where it constitutes about 20% of the total lipid composition. It is essential for the optimal function of numerous enzymes that are involved in mitochondrial energy metabolism (Wikipedia). Cardiolipin biosynthesis occurs mainly in the mitochondria, but there also exists an alternative synthesis route for CDP-diacylglycerol that takes place in the endoplasmic reticulum. This second route may supplement this pathway. All membrane-localized enzymes are coloured dark green in the image. First, dihydroxyacetone phosphate (or glycerone phosphate) from glycolysis is used by the cytosolic enzyme glycerol-3-phosphate dehydrogenase [NAD(+)] to synthesize sn-glycerol 3-phosphate. Second, the mitochondrial outer membrane enzyme glycerol-3-phosphate acyltransferase esterifies an acyl-group to the sn-1 position of sn-glycerol 3-phosphate to form 1-acyl-sn-glycerol 3-phosphate (lysophosphatidic acid or LPA). Third, the enzyme 1-acyl-sn-glycerol-3-phosphate acyltransferase converts LPA into phosphatidic acid (PA or 1,2-diacyl-sn-glycerol 3-phosphate) by esterifying an acyl-group to the sn-2 position of the glycerol backbone. PA is then transferred to the inner mitochondrial membrane to continue cardiolipin synthesis. Fourth, magnesium-dependent phosphatidate cytidylyltransferase catalyzes the conversion of PA into CDP-diacylglycerol. Fifth, CDP-diacylglycerol--glycerol-3-phosphate 3-phosphatidyltransferase synthesizes phosphatidylglycerophosphate (PGP). Sixth, phosphatidylglycerophosphatase and protein-tyrosine phosphatase dephosphorylates PGP to form phosphatidylglycerol (PG). Last, cardiolipin synthase catalyzes the synthesis of cardiolipin by transferring a phosphatidyl group from a second CDP-diacylglycerol to PG. It requires a divalent metal cation cofactor.

## Reactions among these elements
1. Dihydroxyacetone phosphate + NADH => Glycerol 3-phosphate + NAD; catalysed by Glycerol-3-phosphate dehydrogenase [NAD(+)], cytoplasmic (GPD1)
2. Decanoyl-CoA + Glycerol 3-phosphate => Coenzyme A + LysoPA(10:0/0:0); catalysed by Glycerol-3-phosphate acyltransferase (GPAM), glycerol-3-phosphate acyltransferase
3. LysoPA(10:0/0:0) + Anteisopentadecanoyl-CoA => Coenzyme A + PA(10:0/a-15:0); catalysed by 1-Acyl-sn-glycerol-3-phosphate acyltransferase epsilon

## Proteins
Glycerol-3-phosphate dehydrogenase [NAD(+)], cytoplasmic (GPD1, P21695); 1-Acyl-sn-glycerol-3-phosphate acyltransferase epsilon (AGPAT5, Q9NUQ2); Phosphatidate cytidylyltransferase 2 (CDS2, O95674); CDP-diacylglycerol--glycerol-3-phosphate 3-phosphatidyltransferase, mitochondrial (PGS1, Q32NB8); Phosphatidylglycerophosphatase and protein-tyrosine phosphatase 1 (PTPMT1, Q8WUK0); Cardiolipin synthase (CRLS1, Q9UJA2); Glycerol-3-phosphate acyltransferase

## Genes in the diagram
GPAM

## Metabolites
Anteisopentadecanoyl-CoA; Coenzyme A; Cytidine monophosphate; Cytidine triphosphate; Decanoyl-CoA; Dihydroxyacetone phosphate; Glycerol 3-phosphate; Hydrogen Ion; LysoPA(10:0/0:0); NAD; NADH; PA(10:0/a-15:0); PG(16:0/16:0); Phosphate; Pyrophosphate; Water

## References
PMID 16678169, PMID 21173190, PMID 22409430, PMID 16460752, PMID 24549054, PMID 7772607, PMID 14702039, PMID 17974005